GCF_001718855.1 (allons42/eBiota): Membrane bioenergetics
Organism: an organism or community that the file does not name
4 reactions and 2 genes.
The model file names no subsystems; reactions are grouped by the subsystem or pathway that their identifiers have in BiGG, VMH, KEGG or MetaCyc, so a group may be only a fragment of its pathway.

reaction | equation | compartment | EC | gene rule | PMID
FMN reductase  NADPH dependent | FMN + H+ + NADPH -> NADP+ + Flavin mononucleotide reduced | cytosol | - | - | -
Menauinol oxidase  72 protons | 4 H+ [cytosol] + 0.5 O2 [cytosol] + Menaquinol 7 [cytosol] -> H2O [cytosol] + 4 H+ [extracellular space] + Menaquinone 7 [cytosol] | several | - | WP_060226846.1 | -
NADH dehydrogenase  Menaquinone 7  no proton | H+ + NADH + Menaquinone 7 -> NAD+ + Menaquinol 7 | cytosol | - | - | -
Nitrate reductase | 2 H+ [cytosol] + Nitrate [cytosol] + Menaquinol 7 [cytosol] -> H2O [cytosol] + Nitrite [cytosol] + 2 H+ [extracellular space] + Menaquinone 7 [cytosol] | several | - | WP_069271547.1 | -

Genes: WP_060226846.1, WP_069271547.1